Cofactor biosynthesis: Regeneration in an organism or community that the file does not name
Subsystem of iLB1025 (pwendering/respiration_modelling), a genome-scale metabolic model of an organism or community that the file does not name. It holds 4 reactions and 5 genes.
The model file names no subsystems; reactions are grouped by the subsystem or pathway that their identifiers have in BiGG, VMH, KEGG or MetaCyc, so a group may be only a fragment of its pathway.

- 2 Ferricytochrome b5 + NADH <-> 2 Ferrocytochrome b5 + H+ + NAD+ in the cytoplasm. NADH:ferricytochrome-b5 oxidoreductase, encoded by 300636 or 305264.
- 2 Ferricytochrome b5 + NADH <-> 2 Ferrocytochrome b5 + H+ + NAD+ in the mitochondrion. NADH:ferricytochrome-b5 oxidoreductase, encoded by 302658.
- 2 Ferredoxin (reduced) [2Fe-2S] + 2 H+ + Thioredoxin disulfide, oxidized -> 2 Ferredoxin (oxidized) [2Fe-2S] + Thioredoxin, reduced in the chloroplast. Ferredoxin/thioredoxin reductase (EC 1.8.7.2), encoded by 303866.
- 2 Ferredoxin (reduced) [2Fe-2S] + H+ + NADP+ <-> 2 Ferredoxin (oxidized) [2Fe-2S] + NADPH in the mitochondrion. Ferredoxin:NADP reductase, encoded by 304042.